MetaCyc:ornithine-citrulline shuttle in an organism or community that the file does not name
Subsystem of Model Exported from COBRA Toolbox (emilpaulitz/PCM), a genome-scale metabolic model of an organism or community that the file does not name. It holds 4 reactions and 4 genes.

- H2O, water + 2 Adenosine 5-triphosphate + Glutamine + Bicarbonate → 2 Adenosine 5-diphosphate + Orthophosphate + Glutamate + 2 H+, proton + Carbamoyl phosphate in the chloroplast. CBP synthase (EC 6.3.5.5), encoded by ATBla_1_1G36610 and ATBla_1_3G36820.
- Adenosine 5-triphosphate + Glutamate + Ammonia → Adenosine 5-diphosphate + Orthophosphate + Glutamine + H+, proton in the chloroplast. Gln synthetase (EC 6.3.1.2), encoded by ATBla_1_5G35910.
- L-Ornithine + Carbamoyl phosphate → Orthophosphate + L-Citrulline in the chloroplast. Carbamoyl-phosphate:L-ornithine carbamoyltransferase (EC 2.1.3.3), encoded by ATBla_1_1G67410.
- Orthophosphate + L-Citrulline → L-Ornithine + Carbamoyl phosphate in the chloroplast. Carbamoyl-phosphate:L-ornithine carbamoyltransferase (reversible) (EC 2.1.3.3), encoded by ATBla_1_1G67410.